One subsystem of Streptococcus_thermophilus (ChildrenGutMicrobialGEMs), a genome-scale metabolic model of Streptococcus thermophilus: 12 reactions.

- NAD + L-Proline ⇌ H+ + NADH + 1-Pyrroline-5-carboxylate in the cytosol. L-Proline:NAD+ 5-oxidoreductase (EC 1.5.1.2), no gene assigned.
- NADP + L-Proline ⇌ H+ + NADPH + 1-Pyrroline-5-carboxylate in the cytosol. L-Proline:NADP+ 5-oxidoreductase (EC 1.5.1.2), no gene assigned.
- 2-Oxoglutarate + N-Acetylornithine ⇌ L-Glutamate + 2-Acetamido-5-oxopentanoate in the cytosol. N2-Acetyl-L-ornithine:2-oxoglutarate aminotransferase (EC 2.6.1.11), no gene assigned.
- H+ + ATP + L-Glutamate ⇌ ADP + L-Glutamyl 5-phosphate in the cytosol. ATP:L-glutamate 5-phosphotransferase (EC 2.7.2.11), no gene assigned.
- NADPH + L-Glutamyl 5-phosphate → Phosphate + NADP + L-Glutamate5-semialdehyde in the cytosol. L-Glutamate-5-semialdehyde:NADP+ 5-oxidoreductase (phosphorylationg) (EC 1.2.1.41), no gene assigned.
- L-Glutamate5-semialdehyde → H+ + H2O + 1-Pyrroline-5-carboxylate in the cytosol. L-glutamate 5-semialdehyde dehydratase (spontaneous), encoded by unknown gene.
- Acetyl-CoA + L-Glutamate → H+ + CoA + N-Acetyl-L-glutamate in the cytosol. Acetyl-CoA:L-glutamate N-acetyltransferase (EC 2.3.1.1), no gene assigned.
- L-Glutamate + N-Acetylornithine ⇌ Ornithine + N-Acetyl-L-glutamate in the cytosol. N2-Acetyl-L-ornithine:L-glutamate N-acetyltransferase (EC 2.3.1.35), no gene assigned.
- H+ + ATP + N-Acetyl-L-glutamate ⇌ ADP + n-acetylglutamyl-phosphate in the cytosol. ATP:N-acetyl-L-glutamate 5-phosphotransferase (EC 2.7.2.8), no gene assigned.
- H2O + 4-Guanidinobutanamide → NH3 + 4-Guanidinobutanoate in the cytosol. 4-Guanidinobutanamide amidohydrolase (EC 3.5.1.4), no gene assigned.
- H+ + L-Arginine → CO2 + Agmatine in the cytosol. L-Arginine carboxy-lyase (EC 4.1.1.19), encoded by unknown gene.
- H2O + Agmatine → Urea + Putrescine in the cytosol. Agmatine amidinohydrolase (EC 3.5.3.11), no gene assigned.

Subsystem: Arginine and proline metabolism